One subsystem of Halomonas_elongata_ModelV4 (EnuhBlaise/Halomonas-elongata-Genome-Scale-Model), a genome-scale metabolic model of Halomonas elongata: 8 reactions and 12 genes.
The model file names no subsystems; reactions are grouped by the subsystem or pathway that their identifiers have in BiGG, VMH, KEGG or MetaCyc, so a group may be only a fragment of its pathway.

- Acetate + ATP + CoA => Acetyl-CoA + AMP + Diphosphate in the cytosol. Acetyl-CoA synthetase (EC 6.2.1.1), encoded by fig_6666666_879901_peg_2782 or fig_6666666_879901_peg_2881.
- Acetyl-CoA + Phosphate <=> Acetyl phosphate + CoA in the cytosol. Phosphotransacetylase (EC 2.3.1.8), encoded by fig_6666666_879901_peg_2226.
- Acetol + H+ + NADPH => (S)-Propane-1,2-diol + NADP+ in the cytosol. Aldose reductase (acetol), no gene assigned.
- Reduced glutathione + D-Lactaldehyde + NAD+ <=> H+ + (R)-S-Lactoylglutathione + NADH in the cytosol. D-Lactaldehyde NAD+ oxidoreductase (glutathione-formylating), encoded by fig_6666666_879901_peg_428.
- H+ + Oxaloacetate => CO2 + Pyruvate in the cytosol. Oxaloacetate decarboxylase (EC 4.1.1.3), encoded by fig_6666666_879901_peg_2705 or (fig_6666666_879901_peg_2594 and fig_6666666_879901_peg_2595).
- CoA + H+ + Pyruvate + Flavodoxin (oxidized) - obsolete => Acetyl-CoA + CO2 + Flavodoxin (reduced) - obsolete in the cytosol. Pyruvate flavodoxin oxidoreductase (EC 1.2.7.-, 1.2.7.1), encoded by (fig_6666666_879901_peg_1324 and fig_6666666_879901_peg_152) or (fig_6666666_879901_peg_1324 and fig_6666666_879901_peg_3037).
- Acetaldehyde + H+ + NADH => Ethanol + NAD+ in the cytosol. Alcohol dehydrogenase  reverse rxn  acetaldehyde   ethanol (EC 1.1.1.71), encoded by fig_6666666_879901_peg_1223 or fig_6666666_879901_peg_715.
- Ethanol + NAD+ <=> Acetaldehyde + H+ + NADH in the cytosol. Alcohol dehydrogenase (ethanol) (EC 1.1.1.71), encoded by fig_6666666_879901_peg_1223 or fig_6666666_879901_peg_428 or fig_6666666_879901_peg_715.

Genes: fig_6666666_879901_peg_2782, fig_6666666_879901_peg_2881, fig_6666666_879901_peg_1223, fig_6666666_879901_peg_715, fig_6666666_879901_peg_428, fig_6666666_879901_peg_2705, fig_6666666_879901_peg_2594, fig_6666666_879901_peg_2595, fig_6666666_879901_peg_1324, fig_6666666_879901_peg_152, fig_6666666_879901_peg_3037, fig_6666666_879901_peg_2226

Subsystem: Pyruvate metabolism